Nucleotide salvage pathway in Bacillus endophyticus 2102
Subsystem of AGORA 1.03 Bacillus endophyticus 2102, a genome-scale metabolic model of Bacillus endophyticus 2102. It holds 4 reactions and 3 genes.

reaction | equation | compartment | EC | gene rule | PMID
Adenine Phosphoribosyltransferase | Adenine + 5-Phospho-alpha-D-ribose 1-diphosphate → AMP + Diphosphate | cytosol | 2.4.2.7, 2.4.2.8 | g.25385.CDS.238 | -
Guanine Phosphoribosyltransferase | Guanine + 5-Phospho-alpha-D-ribose 1-diphosphate → GMP + Diphosphate | cytosol | 2.4.2.22, 2.4.2.7, 2.4.2.8 | g.25385.CDS.4474 | -
Hypoxanthine Phosphoribosyltransferase (Hypoxanthine) | Hypoxanthine + 5-Phospho-alpha-D-ribose 1-diphosphate → IMP + Diphosphate | cytosol | 2.4.2.8 | g.25385.CDS.4474 | -
uracil phosphoribosyltransferase | 5-Phospho-alpha-D-ribose 1-diphosphate + uracil → Diphosphate + UMP | cytosol | 2.4.2.9 | g.25385.CDS.1563 and g.25385.CDS.1563 | -

Genes: g.25385.CDS.238, g.25385.CDS.4474, g.25385.CDS.1563